One subsystem of I46 (AGStecher/OMM12-Resource), a genome-scale metabolic model of [Clostridium] innocuum: 5 reactions and 3 genes.

1. ATP:4-amino-5-hydroxymethyl-2-methylpyrimidine 5-phosphotransferase, EC 2.7.1.49
   ATP + Toxopyrimidine -> H+ + ADP + 4-Amino-5-phosphomethyl-2-methylpyrimidine  (cytosol)
   Genes: QQR27594_1
   KEGG R03471; MetaNetX MNXR100664

2. ATP:4-amino-2-methyl-5-phosphomethylpyrimidine phosphotransferase, EC 2.7.4.7
   H+ + ATP + 4-Amino-5-phosphomethyl-2-methylpyrimidine <-> ADP + 4-Amino-2-methyl-5-diphosphomethylpyrimidine  (cytosol)
   Genes: QQR27594_1
   KEGG R04509; MetaNetX MNXR103045

3. 2-methyl-4-amino-5-hydroxymethylpyrimidine-diphosphate:4-methyl-5-(2-phosphoethyl)-thiazole 2-methyl-4-aminopyridine-5-methenyltransferase, EC 2.5.1.3
   4-Methyl-5--2-phosphoethyl-thiazole + 4-Amino-2-methyl-5-diphosphomethylpyrimidine -> PPi + Thiamine phosphate  (cytosol)
   Genes: QQR28284_1
   KEGG R03223; MetaNetX MNXR104908

4. thiamine-phosphate diphosphorylase, EC 2.5.1.3
   H+ + 4-Amino-2-methyl-5-diphosphomethylpyrimidine + 2-(2-Carboxy-4-methylthiazol-5-yl)ethyl phosphate -> PPi + CO2 + Thiamine phosphate  (cytosol)
   Genes: QQR28284_1

5. ATP:4-methyl-5-(2-hydroxyethyl)-thiazole 2-phosphotransferase, EC 2.7.1.50
   ATP + 4-Methyl-5--2-hydroxyethyl-thiazole -> H+ + ADP + 4-Methyl-5--2-phosphoethyl-thiazole  (cytosol)
   Genes: QQR28285_1
   KEGG R04448; MetaNetX MNXR100611

Subsystem: thiamine salvage IV (yeast)